One subsystem of 1033740.3 (emmamglass/ProbioticsAndWomensHealth), a genome-scale metabolic model of Kurthia senegalensis: 4 reactions and 6 genes.
The model file names no subsystems; reactions are grouped by the subsystem or pathway that their identifiers have in BiGG, VMH, KEGG or MetaCyc, so a group may be only a fragment of its pathway.
The model names genes by KEGG entries, such as dco:SAMEA4475696_1400. These are probably homologs, not this organism's own genes.

1. maltose glucohydrolase, EC 3.2.1.20
   Maltose + H2O ⇌ 2 ALPHA-D-GLUCOSE  (cytosol)
   Genes: dco:SAMEA4475696_1400

2. R06088, EC 3.2.1.20, 3.2.1.26, 3.2.1.48
   H2O + Sucrose ⇌ ALPHA-D-GLUCOSE + FRUCTOSE  (cytosol)
   Genes: dco:SAMEA4475696_1400

3. Hexokinase, EC 2.7.1.1, 2.7.1.4
   FRUCTOSE + ATP ⇌ ADP + H+ + 6-O-phosphonato-beta-D-fructofuranose  (cytosol)
   Genes: micg:GJV80_01630 or rst:ATY39_15635 or cthm:CFE_0367

4. UDP glucuronic epimerase, EC 5.1.3.6
   UDPglucuronate ⇌ UDPgalacturonate  (cytosol)
   Genes: deo:CAY53_10930 or kpr:KPR_1602

Subsystem: Starch and sucrose metabolism